Biosynthesis of nucleotide sugars - Leuconostoc kimchii
KEGG pathway lki01250
Organism: Leuconostoc kimchii (Prokaryotes > Bacteria > Bacilli > Leuconostoc)
Genes are placed on KEGG's reference pathway by orthology. The organism may not use every step.
Only part of this genome's gene assignments is listed here.
Class: Pathway map

UDP-MurNAc biosynthesis, Fru-6P => UDP-MurNAc (module M00995, complete in this genome):
1. D-Fructose 6-phosphate => D-Glucosamine 6-phosphate. L-Glutamine + D-Fructose 6-phosphate <=> L-Glutamate + D-Glucosamine 6-phosphate (R00768, EC 2.6.1.16). Catalysed by glutamine---fructose-6-phosphate transaminase (isomerizing): LKI_01510.
2. D-Glucosamine 6-phosphate => alpha-D-Glucosamine 1-phosphate. alpha-D-Glucosamine 1-phosphate <=> D-Glucosamine 6-phosphate (R02060, EC 5.4.2.10). Catalysed by phosphoglucosamine mutase: LKI_08090.
3. alpha-D-Glucosamine 1-phosphate => N-Acetyl-alpha-D-glucosamine 1-phosphate. Acetyl-CoA + alpha-D-Glucosamine 1-phosphate <=> CoA + N-Acetyl-alpha-D-glucosamine 1-phosphate (R05332, EC 2.3.1.157). Catalysed by bifunctional UDP-N-acetylglucosamine pyrophosphorylase / glucosamine-1-phosphate N-acetyltransferase: LKI_07760.
4. N-Acetyl-alpha-D-glucosamine 1-phosphate => UDP-N-acetyl-alpha-D-glucosamine. UTP + N-Acetyl-alpha-D-glucosamine 1-phosphate <=> Diphosphate + UDP-N-acetyl-alpha-D-glucosamine (R00416, EC 2.7.7.23). Catalysed by bifunctional UDP-N-acetylglucosamine pyrophosphorylase / glucosamine-1-phosphate N-acetyltransferase: LKI_07760.
5. UDP-N-acetyl-alpha-D-glucosamine => UDP-N-acetyl-3-(1-carboxyvinyl)-D-glucosamine. Phosphoenolpyruvate + UDP-N-acetyl-alpha-D-glucosamine <=> UDP-N-acetyl-3-(1-carboxyvinyl)-D-glucosamine + Orthophosphate (R00660, EC 2.5.1.7). Catalysed by UDP-N-acetylglucosamine 1-carboxyvinyltransferase: LKI_05505.
6. UDP-N-acetyl-3-(1-carboxyvinyl)-D-glucosamine => UDP-N-acetylmuramate. UDP-N-acetylmuramate + NAD+ <=> UDP-N-acetyl-3-(1-carboxyvinyl)-D-glucosamine + NADH + H+ (R03191, EC 1.3.1.98). Catalysed by UDP-N-acetylmuramate dehydrogenase: LKI_08070. Alternatively: UDP-N-acetylmuramate + NADP+ <=> UDP-N-acetyl-3-(1-carboxyvinyl)-D-glucosamine + NADPH + H+ (R03192, EC 1.3.1.98). Catalysed by UDP-N-acetylmuramate dehydrogenase: LKI_08070.

dTDP-L-Rha biosynthesis, Glc-1P => dTDP-L-Rha (module M00793, complete in this genome):
1. D-Glucose 1-phosphate => dTDP-glucose. dTTP + D-Glucose 1-phosphate <=> Diphosphate + dTDP-glucose (R02328, EC 2.7.7.24). Catalysed by glucose-1-phosphate thymidylyltransferase: LKI_08585.
2. dTDP-glucose => dTDP-4-oxo-6-deoxy-D-glucose. dTDP-glucose <=> dTDP-4-oxo-6-deoxy-D-glucose + H2O (R06513, EC 4.2.1.46). Catalysed by dTDP-glucose 4,6-dehydratase: LKI_08650.
3. dTDP-4-oxo-6-deoxy-D-glucose <=> dTDP-4-dehydro-beta-L-rhamnose (R06514, EC 5.1.3.13). Catalysed by dTDP-4-dehydrorhamnose 3,5-epimerase: LKI_08645.
4. dTDP-4-dehydro-beta-L-rhamnose => dTDP-L-rhamnose. dTDP-L-rhamnose + NADP+ <=> dTDP-4-dehydro-beta-L-rhamnose + NADPH + H+ (R02777, EC 1.1.1.133). Catalysed by dTDP-4-dehydrorhamnose reductase: LKI_08655.

UDP-Glc biosynthesis, Glc => UDP-Glc (module M00549, complete in this genome):
1. alpha-D-Glucose => alpha-D-Glucose 6-phosphate. ATP + alpha-D-Glucose <=> ADP + alpha-D-Glucose 6-phosphate (R01786, EC 2.7.1.2). Catalysed by glucokinase: LKI_08910.
2. alpha-D-Glucose 6-phosphate => D-Glucose 1-phosphate. D-Glucose 1-phosphate <=> alpha-D-Glucose 6-phosphate (R00959, EC 5.4.2.2). Catalysed by phosphoglucomutase: LKI_08375.
3. D-Glucose 1-phosphate => UDP-glucose. UTP + D-Glucose 1-phosphate <=> Diphosphate + UDP-glucose (R00289, EC 2.7.7.9). Catalysed by UTP--glucose-1-phosphate uridylyltransferase: LKI_08355.

UDP-Gal biosynthesis, Gal => UDP-Gal (module M00554, complete in this genome):
1. alpha-D-Galactose => alpha-D-Galactose 1-phosphate. ATP + alpha-D-Galactose <=> ADP + alpha-D-Galactose 1-phosphate (R01092, EC 2.7.1.6). Catalysed by galactokinase: LKI_00740.
2. alpha-D-Galactose 1-phosphate => UDP-alpha-D-galactose. UDP-glucose + alpha-D-Galactose 1-phosphate <=> D-Glucose 1-phosphate + UDP-alpha-D-galactose (R00955, EC 2.7.7.12). Catalysed by UDPglucose--hexose-1-phosphate uridylyltransferase: LKI_00745.

UDP-Galf biosynthesis, UDP-Glc => UDP-Galf (module M01004, complete in this genome):
1. UDP-glucose <=> UDP-alpha-D-galactose (R00291, EC 5.1.3.2). Catalysed by UDP-glucose 4-epimerase: LKI_06960.
2. UDP-alpha-D-galactose <=> UDP-alpha-D-galactofuranose (R00505, EC 5.4.99.9). Catalysed by UDP-galactopyranose mutase: LKI_08930.

CMP-KDO biosynthesis, ribulose-5P => CMP-KDO (module M00063, partly present):
1. D-Ribulose 5-phosphate => D-Arabinose 5-phosphate. D-Arabinose 5-phosphate <=> D-Ribulose 5-phosphate (R01530, EC 5.3.1.13). Catalysed by arabinose-5-phosphate isomerase: LKI_00870.
2. D-Arabinose 5-phosphate => 3-Deoxy-D-manno-octulosonate 8-phosphate. 3-Deoxy-D-manno-octulosonate 8-phosphate + Orthophosphate <=> Phosphoenolpyruvate + D-Arabinose 5-phosphate + H2O (R03254, EC 2.5.1.55). Catalysed by 2-dehydro-3-deoxyphosphooctonate aldolase (KDO 8-P synthase): LKI_00860.
3. 3-Deoxy-D-manno-octulosonate 8-phosphate => 3-Deoxy-D-manno-octulosonate. Reaction R03350.
4. 3-Deoxy-D-manno-octulosonate => CMP-3-deoxy-D-manno-octulosonate. Reaction R03351.

Further reactions:
* D-Fructose 6-phosphate <=> D-Mannose 6-phosphate. D-Mannose 6-phosphate <=> D-Fructose 6-phosphate (R00772, EC 5.3.1.8). Catalysed by mannose-6-phosphate isomerase: LKI_07325.
* alpha-D-Glucose 6-phosphate <=> D-Fructose 6-phosphate (R13199, EC 5.3.1.9). Catalysed by glucose-6-phosphate isomerase: LKI_04985.
* UDP-L-arabinose <=> UDP-L-arabinofuranose (R09009, EC 5.4.99.9). Catalysed by UDP-galactopyranose mutase: LKI_08930.

Modules complete in this genome:
* UDP-Glc biosynthesis, Glc => UDP-Glc (M00549)
* UDP-Gal biosynthesis, Gal => UDP-Gal (M00554)
* dTDP-L-Rha biosynthesis, Glc-1P => dTDP-L-Rha (M00793)
* UDP-GlcNAc biosynthesis, prokaryotes, Fru-6P => UDP-GlcNAc (M00909)
* UDP-MurNAc biosynthesis, Fru-6P => UDP-MurNAc (M00995)
* UDP-Galf biosynthesis, UDP-Glc => UDP-Galf (M01004)
